AGORA2 Escherichia coli KTE210: NAD metabolism
Organism: Escherichia coli KTE210
19 reactions and 26 genes.

1. L-aspartate oxidase, EC 1.4.3.16
   L-aspartate + H2O + O2 => Hydrogen peroxide + Ammonium + Oxaloacetate  (cytosol)
   Genes: A15U_RS07330 or WP_001094499.1

2. L-aspartate oxidase, EC 1.4.3.16
   L-aspartate + Fumarate => H+ + Iminoaspartate + Succinate  (cytosol)

3. quinolinate synthase, EC 4.1.99.-
   Dihydroxyacetone phosphate + Iminoaspartate => 2 H2O + phosphate + quinolinate(2-)  (cytosol)
   Genes: 1181756.3.1263.peg

4. Nicotinate-Nucleotide Diphosphorylase (Carboxylating), EC 2.4.2.19
   2 H+ + 5-Phospho-alpha-D-ribose 1-diphosphate + quinolinate(2-) => CO2 + Nicotinate D-ribonucleotide + Diphosphate  (cytosol)
   Genes: 1181756.3.546.peg

5. Nicotinate-Nucleotide Adenylyltransferase, EC 2.7.7.1, 2.7.7.18
   ATP + H+ + Nicotinate D-ribonucleotide => Deamino-NAD+ + Diphosphate  (cytosol)
   Genes: 1181756.3.1166_4.peg

6. NAD synthase (nh3), EC 6.3.1.5, 6.3.5.1
   ATP + Deamino-NAD+ + Ammonium => AMP + H+ + NAD+ + Diphosphate  (cytosol)
   Genes: 1181756.3.2256.peg

7. NAD Synthase (Glutamine-Hydrolysing), EC 6.3.5.1
   ATP + Deamino-NAD+ + L-glutamine + H2O => AMP + L-glutamate + H+ + NAD+ + Diphosphate  (cytosol)
   Genes: WP_000970115.1

8. Nicotinate-nucleotide dimethylbenzimidazole phosphoribosyltransferase, EC 2.4.2.21
   5,6-Dimethylbenzimidazole + Nicotinate D-ribonucleotide => N1-(5-Phospho-alpha-D-ribosyl)-5,6-dimethylbenzimidazole + H+ + Nicotinate  (cytosol)
   Genes: WP_001193798.1 or A15U_RS10335

9. NAPRTase, EC 2.4.2.11
   H+ + Nicotinate + 5-Phospho-alpha-D-ribose 1-diphosphate => Nicotinate D-ribonucleotide + Diphosphate  (cytosol)
   Genes: WP_001297200.1 or A15U_RS15285

10. Nicotinate D-Ribonucleotide Phosphohydrolase, EC 3.1.3.-, 3.1.3.5
   H2O + Nicotinate D-ribonucleotide => Nicotinate D-ribonucleoside + phosphate  (cytosol)
   Genes: A15U_RS17610

11. nucleotide phosphatase, EC 2.4.2.1
   H+ + Nicotinate + alpha-D-Ribose 1-phosphate <=> Nicotinate D-ribonucleoside + phosphate  (cytosol)
   Genes: A15U_RS20195 or (WP_000224879.1 or WP_000084573.1)

12. L-aspartate oxidase, EC 1.4.3.16
   L-aspartate + O2 => Hydrogen peroxide + H+ + Iminoaspartate  (cytosol)
   Genes: 1181756.3.3123.peg

13. NAD Kinase, EC 2.7.1.23
   ATP + NAD+ => ADP + H+ + NADP+  (cytosol)
   Genes: A15U_RS07135

14. NAD kinase (dTTP), EC 2.7.1.23
   dTTP + NAD+ => dTDP + H+ + NADP+  (cytosol)
   Genes: A15U_RS07135

15. nicotinamide-nucleotide adenylyltransferase, EC 2.7.7.1, 2.7.7.18
   ATP + H+ + NMN => NAD+ + Diphosphate  (cytosol)
   Genes: A15U_RS20165 or A15U_RS16685

16. NMN phosphatase, EC 3.1.3.2
   ADP + H+ + NMN => ATP + N-Ribosylnicotinamide  (cytosol)
   Genes: A15U_RS20165 or A15U_RS20005

17. Purine-Nucleoside Phosphorylase, EC 2.4.2.-, 2.4.2.1
   phosphate + N-Ribosylnicotinamide <=> H+ + Nicotinamide + alpha-D-Ribose 1-phosphate  (cytosol)
   Genes: A15U_RS20195 or (WP_000084573.1 or WP_000224879.1)

18. nicotinamidase, EC 3.5.1.19
   H2O + Nicotinamide => Nicotinate + Ammonium  (cytosol)
   Genes: A15U_RS11355

19. NAD(P) transhydrogenase (B-specific), EC 1.6.1.1
   NAD+ + NADPH <=> NADH + NADP+  (cytosol)
   Genes: (WP_001120810.1 or A15U_RS00115) or A15U_RS12190 or (A15U_RS12195 or WP_000014036.1)